Pathway: Metabolic pathways - Paenibacillus thiaminolyticus (part 1 of 8)
KEGG pathway pthi01100
Organism: Paenibacillus thiaminolyticus (Prokaryotes > Bacteria > Bacilli > Paenibacillus)
Derived from the reference map by orthology, which does not show that the pathway is active here.
Only part of this genome's gene assignments is listed here.
Class: Pathway map

[Fatty acid biosynthesis, elongation (module M00083, complete in this genome)]
(1) Acetyl-[acyl-carrier protein] + Malonyl-[acyl-carrier protein] <=> Acetoacetyl-[acp]. Acetyl-[acyl-carrier protein] + Malonyl-[acyl-carrier protein] <=> Acetoacetyl-[acp] + CO2 + Acyl-carrier protein (R04355, EC 2.3.1.179). Catalysed by 3-oxoacyl-[acyl-carrier-protein] synthase II: fabF (NDS46_05660), fabF (NDS46_10435).
(2) Acetoacetyl-[acp] <=> (3R)-3-Hydroxybutanoyl-[acyl-carrier protein]. (3R)-3-Hydroxybutanoyl-[acyl-carrier protein] + NADP+ <=> Acetoacetyl-[acp] + NADPH + H+ (R04533, EC 1.1.1.100). Catalysed by 3-oxoacyl-[acyl-carrier protein] reductase: fabG (NDS46_06575), NDS46_06630, fabG (NDS46_10425), NDS46_11035, NDS46_14360, fabG (NDS46_14400), NDS46_18940, NDS46_25405.
(3) (3R)-3-Hydroxybutanoyl-[acyl-carrier protein] <=> But-2-enoyl-[acyl-carrier protein]. (3R)-3-Hydroxybutanoyl-[acyl-carrier protein] <=> But-2-enoyl-[acyl-carrier protein] + H2O (R04428, EC 4.2.1.59). Catalysed by 3-hydroxyacyl-[acyl-carrier-protein] dehydratase: NDS46_11665, fabZ (NDS46_27500).
(4) But-2-enoyl-[acyl-carrier protein] <=> Butyryl-[acp]. Butyryl-[acp] + NAD+ <=> But-2-enoyl-[acyl-carrier protein] + NADH + H+ (R04429, EC 1.3.1.9). Catalysed by enoyl-[acyl-carrier protein] reductase I: fabI (NDS46_03095). Alternatively: Butyryl-[acp] + NADP+ <=> But-2-enoyl-[acyl-carrier protein] + NADPH + H+ (R04430, EC 1.3.1.10). Catalysed by enoyl-[acyl-carrier protein] reductase I: fabI.
(5) Butyryl-[acp] + Malonyl-[acyl-carrier protein] <=> 3-Oxohexanoyl-[acp]. Butyryl-[acp] + Malonyl-[acyl-carrier protein] <=> 3-Oxohexanoyl-[acp] + CO2 + Acyl-carrier protein (R04952, EC 2.3.1.179). Catalysed by 3-oxoacyl-[acyl-carrier-protein] synthase II: fabF.
(6) 3-Oxohexanoyl-[acp] <=> (3R)-3-Hydroxyhexanoyl-[acyl-carrier protein]. (3R)-3-Hydroxyhexanoyl-[acyl-carrier protein] + NADP+ <=> 3-Oxohexanoyl-[acp] + NADPH + H+ (R04953, EC 1.1.1.100). Catalysed by 3-oxoacyl-[acyl-carrier protein] reductase: fabG, NDS46_06630, NDS46_11035, NDS46_14360, NDS46_18940, NDS46_25405.
(7) (3R)-3-Hydroxyhexanoyl-[acyl-carrier protein] <=> trans-Hex-2-enoyl-[acp]. (3R)-3-Hydroxyhexanoyl-[acyl-carrier protein] <=> trans-Hex-2-enoyl-[acp] + H2O (R04954, EC 4.2.1.59). Catalysed by 3-hydroxyacyl-[acyl-carrier-protein] dehydratase: NDS46_11665, fabZ.
(8) trans-Hex-2-enoyl-[acp] <=> Hexanoyl-[acp]. Hexanoyl-[acp] + NAD+ <=> trans-Hex-2-enoyl-[acp] + NADH + H+ (R04955, EC 1.3.1.9). Catalysed by enoyl-[acyl-carrier protein] reductase I: fabI. Alternatively: Hexanoyl-[acp] + NADP+ <=> trans-Hex-2-enoyl-[acp] + NADPH + H+ (R04956, EC 1.3.1.10). Catalysed by enoyl-[acyl-carrier protein] reductase I: fabI.
(9) Hexanoyl-[acp] + Malonyl-[acyl-carrier protein] <=> 3-Oxooctanoyl-[acp]. Hexanoyl-[acp] + Malonyl-[acyl-carrier protein] <=> 3-Oxooctanoyl-[acp] + CO2 + Acyl-carrier protein (R04957, EC 2.3.1.179). Catalysed by 3-oxoacyl-[acyl-carrier-protein] synthase II: fabF.
(10) 3-Oxooctanoyl-[acp] <=> (3R)-3-Hydroxyoctanoyl-[acyl-carrier protein]. (3R)-3-Hydroxyoctanoyl-[acyl-carrier protein] + NADP+ <=> 3-Oxooctanoyl-[acp] + NADPH + H+ (R04536, EC 1.1.1.100). Catalysed by 3-oxoacyl-[acyl-carrier protein] reductase: fabG, NDS46_06630, NDS46_11035, NDS46_14360, NDS46_18940, NDS46_25405.
(11) (3R)-3-Hydroxyoctanoyl-[acyl-carrier protein] <=> trans-Oct-2-enoyl-[acp]. (3R)-3-Hydroxyoctanoyl-[acyl-carrier protein] <=> trans-Oct-2-enoyl-[acp] + H2O (R04537, EC 4.2.1.59). Catalysed by 3-hydroxyacyl-[acyl-carrier-protein] dehydratase: NDS46_11665, fabZ.
(12) trans-Oct-2-enoyl-[acp] <=> Octanoyl-[acp]. Octanoyl-[acp] + NAD+ <=> trans-Oct-2-enoyl-[acp] + NADH + H+ (R04958, EC 1.3.1.9). Catalysed by enoyl-[acyl-carrier protein] reductase I: fabI. Alternatively: Octanoyl-[acp] + NADP+ <=> trans-Oct-2-enoyl-[acp] + NADPH + H+ (R04959, EC 1.3.1.10). Catalysed by enoyl-[acyl-carrier protein] reductase I: fabI.
(13) Octanoyl-[acp] + Malonyl-[acyl-carrier protein] <=> 3-Oxodecanoyl-[acp]. Octanoyl-[acp] + Malonyl-[acyl-carrier protein] <=> 3-Oxodecanoyl-[acp] + CO2 + Acyl-carrier protein (R04960, EC 2.3.1.179). Catalysed by 3-oxoacyl-[acyl-carrier-protein] synthase II: fabF.
(14) 3-Oxodecanoyl-[acp] <=> (3R)-3-Hydroxydecanoyl-[acyl-carrier protein]. (3R)-3-Hydroxydecanoyl-[acyl-carrier protein] + NADP+ <=> 3-Oxodecanoyl-[acp] + NADPH (R04534, EC 1.1.1.100). Catalysed by 3-oxoacyl-[acyl-carrier protein] reductase: fabG, NDS46_06630, NDS46_11035, NDS46_14360, NDS46_18940, NDS46_25405.
(15) (3R)-3-Hydroxydecanoyl-[acyl-carrier protein] <=> trans-Dec-2-enoyl-[acp]. (3R)-3-Hydroxydecanoyl-[acyl-carrier protein] <=> trans-Dec-2-enoyl-[acp] + H2O (R04535, EC 4.2.1.59). Catalysed by 3-hydroxyacyl-[acyl-carrier-protein] dehydratase: NDS46_11665, fabZ.
(16) trans-Dec-2-enoyl-[acp] <=> Decanoyl-[acp]. Decanoyl-[acp] + NAD+ <=> trans-Dec-2-enoyl-[acp] + NADH + H+ (R04961, EC 1.3.1.9). Catalysed by enoyl-[acyl-carrier protein] reductase I: fabI. Alternatively: Decanoyl-[acp] + NADP+ <=> trans-Dec-2-enoyl-[acp] + NADPH + H+ (R04962, EC 1.3.1.10). Catalysed by enoyl-[acyl-carrier protein] reductase I: fabI.
(17) Decanoyl-[acp] + Malonyl-[acyl-carrier protein] <=> 3-Oxododecanoyl-[acp]. Decanoyl-[acp] + Malonyl-[acyl-carrier protein] <=> 3-Oxododecanoyl-[acp] + CO2 + Acyl-carrier protein (R04963, EC 2.3.1.179). Catalysed by 3-oxoacyl-[acyl-carrier-protein] synthase II: fabF.
(18) 3-Oxododecanoyl-[acp] <=> (3R)-3-Hydroxydodecanoyl-[acyl-carrier protein]. (3R)-3-Hydroxydodecanoyl-[acyl-carrier protein] + NADP+ <=> 3-Oxododecanoyl-[acp] + NADPH + H+ (R04964, EC 1.1.1.100). Catalysed by 3-oxoacyl-[acyl-carrier protein] reductase: fabG, NDS46_06630, NDS46_11035, NDS46_14360, NDS46_18940, NDS46_25405.
(19) (3R)-3-Hydroxydodecanoyl-[acyl-carrier protein] <=> trans-Dodec-2-enoyl-[acp]. (3R)-3-Hydroxydodecanoyl-[acyl-carrier protein] <=> trans-Dodec-2-enoyl-[acp] + H2O (R04965, EC 4.2.1.59). Catalysed by 3-hydroxyacyl-[acyl-carrier-protein] dehydratase: NDS46_11665, fabZ.
(20) trans-Dodec-2-enoyl-[acp] <=> Dodecanoyl-[acyl-carrier protein]. Dodecanoyl-[acyl-carrier protein] + NAD+ <=> trans-Dodec-2-enoyl-[acp] + NADH + H+ (R04724, EC 1.3.1.9). Catalysed by enoyl-[acyl-carrier protein] reductase I: fabI. Alternatively: Dodecanoyl-[acyl-carrier protein] + NADP+ <=> trans-Dodec-2-enoyl-[acp] + NADPH + H+ (R04725, EC 1.3.1.10). Catalysed by enoyl-[acyl-carrier protein] reductase I: fabI.
(21) Dodecanoyl-[acyl-carrier protein] + Malonyl-[acyl-carrier protein] <=> 3-Oxotetradecanoyl-[acp]. Dodecanoyl-[acyl-carrier protein] + Malonyl-[acyl-carrier protein] <=> 3-Oxotetradecanoyl-[acp] + CO2 + Acyl-carrier protein (R04726, EC 2.3.1.179). Catalysed by 3-oxoacyl-[acyl-carrier-protein] synthase II: fabF.
(22) 3-Oxotetradecanoyl-[acp] <=> (3R)-3-Hydroxytetradecanoyl-[acyl-carrier protein]. (3R)-3-Hydroxytetradecanoyl-[acyl-carrier protein] + NADP+ <=> 3-Oxotetradecanoyl-[acp] + NADPH + H+ (R04566, EC 1.1.1.100). Catalysed by 3-oxoacyl-[acyl-carrier protein] reductase: fabG, NDS46_06630, NDS46_11035, NDS46_14360, NDS46_18940, NDS46_25405.
(23) (3R)-3-Hydroxytetradecanoyl-[acyl-carrier protein] <=> trans-Tetradec-2-enoyl-[acp]. (3R)-3-Hydroxytetradecanoyl-[acyl-carrier protein] <=> trans-Tetradec-2-enoyl-[acp] + H2O (R04568, EC 4.2.1.59). Catalysed by 3-hydroxyacyl-[acyl-carrier-protein] dehydratase: NDS46_11665, fabZ.
(24) trans-Tetradec-2-enoyl-[acp] <=> Tetradecanoyl-[acp]. Tetradecanoyl-[acp] + NAD+ <=> trans-Tetradec-2-enoyl-[acp] + NADH + H+ (R04966, EC 1.3.1.9). Catalysed by enoyl-[acyl-carrier protein] reductase I: fabI. Alternatively: Tetradecanoyl-[acp] + NADP+ <=> trans-Tetradec-2-enoyl-[acp] + NADPH + H+ (R04967, EC 1.3.1.10). Catalysed by enoyl-[acyl-carrier protein] reductase I: fabI.
(25) Tetradecanoyl-[acp] + Malonyl-[acyl-carrier protein] <=> 3-Oxohexadecanoyl-[acp]. Tetradecanoyl-[acp] + Malonyl-[acyl-carrier protein] <=> 3-Oxohexadecanoyl-[acp] + CO2 + Acyl-carrier protein (R04968, EC 2.3.1.179). Catalysed by 3-oxoacyl-[acyl-carrier-protein] synthase II: fabF.
(26) 3-Oxohexadecanoyl-[acp] <=> (3R)-3-Hydroxypalmitoyl-[acyl-carrier protein]. (3R)-3-Hydroxypalmitoyl-[acyl-carrier protein] + NADP+ <=> 3-Oxohexadecanoyl-[acp] + NADPH + H+ (R04543, EC 1.1.1.100). Catalysed by 3-oxoacyl-[acyl-carrier protein] reductase: fabG, NDS46_06630, NDS46_11035, NDS46_14360, NDS46_18940, NDS46_25405.
(27) (3R)-3-Hydroxypalmitoyl-[acyl-carrier protein] <=> trans-Hexadec-2-enoyl-[acp]. (3R)-3-Hydroxypalmitoyl-[acyl-carrier protein] <=> trans-Hexadec-2-enoyl-[acp] + H2O (R04544, EC 4.2.1.59). Catalysed by 3-hydroxyacyl-[acyl-carrier-protein] dehydratase: NDS46_11665, fabZ.
(28) trans-Hexadec-2-enoyl-[acp] <=> Hexadecanoyl-[acp]. Hexadecanoyl-[acp] + NAD+ <=> trans-Hexadec-2-enoyl-[acp] + NADH + H+ (R04969, EC 1.3.1.9). Catalysed by enoyl-[acyl-carrier protein] reductase I: fabI. Alternatively: Hexadecanoyl-[acp] + NADP+ <=> trans-Hexadec-2-enoyl-[acp] + NADPH + H+ (R04970, EC 1.3.1.10). Catalysed by enoyl-[acyl-carrier protein] reductase I: fabI.

[beta-Oxidation (module M00087, complete in this genome)]
(1) Palmitoyl-CoA <=> trans-Hexadec-2-enoyl-CoA. Palmitoyl-CoA + FAD <=> trans-Hexadec-2-enoyl-CoA + FADH2 (R01279, EC 1.3.8.7). Catalysed by acyl-CoA dehydrogenase: NDS46_03605.
(2) trans-Hexadec-2-enoyl-CoA <=> (S)-3-Hydroxyhexadecanoyl-CoA. (S)-3-Hydroxyhexadecanoyl-CoA <=> trans-Hexadec-2-enoyl-CoA + H2O (R04738, EC 4.2.1.17). Catalysed by enoyl-CoA hydratase: NDS46_05035.
(3) (S)-3-Hydroxyhexadecanoyl-CoA <=> 3-Oxopalmitoyl-CoA. (S)-3-Hydroxyhexadecanoyl-CoA + NAD+ <=> 3-Oxopalmitoyl-CoA + NADH + H+ (R04737, EC 1.1.1.35). Catalysed by 3-hydroxyacyl-CoA dehydrogenase: NDS46_05125.
(4) 3-Oxopalmitoyl-CoA <=> Tetradecanoyl-CoA + Acetyl-CoA. Tetradecanoyl-CoA + Acetyl-CoA <=> CoA + 3-Oxopalmitoyl-CoA (R03991, EC 2.3.1.16). Catalysed by acetyl-CoA acyltransferase: NDS46_05130.
(5) Tetradecanoyl-CoA <=> trans-Tetradec-2-enoyl-CoA. Tetradecanoyl-CoA + FAD <=> trans-Tetradec-2-enoyl-CoA + FADH2 (R03990, EC 1.3.8.7). Catalysed by acyl-CoA dehydrogenase: NDS46_03605.
(6) trans-Tetradec-2-enoyl-CoA <=> (S)-3-Hydroxytetradecanoyl-CoA. (S)-3-Hydroxytetradecanoyl-CoA <=> trans-Tetradec-2-enoyl-CoA + H2O (R04740, EC 4.2.1.17). Catalysed by enoyl-CoA hydratase: NDS46_05035.
(7) (S)-3-Hydroxytetradecanoyl-CoA <=> 3-Oxotetradecanoyl-CoA. (S)-3-Hydroxytetradecanoyl-CoA + NAD+ <=> 3-Oxotetradecanoyl-CoA + NADH (R04739, EC 1.1.1.35). Catalysed by 3-hydroxyacyl-CoA dehydrogenase: NDS46_05125.
(8) 3-Oxotetradecanoyl-CoA <=> Lauroyl-CoA + Acetyl-CoA. Lauroyl-CoA + Acetyl-CoA <=> CoA + 3-Oxotetradecanoyl-CoA (R03858, EC 2.3.1.16). Catalysed by acetyl-CoA acyltransferase: NDS46_05130.
(9) Lauroyl-CoA <=> 2-trans-Dodecenoyl-CoA. Lauroyl-CoA + FAD <=> 2-trans-Dodecenoyl-CoA + FADH2 (R03857, EC 1.3.8.7). Catalysed by acyl-CoA dehydrogenase: NDS46_03605.
(10) 2-trans-Dodecenoyl-CoA <=> (S)-3-Hydroxydodecanoyl-CoA. (S)-3-Hydroxydodecanoyl-CoA <=> 2-trans-Dodecenoyl-CoA + H2O (R04170, EC 4.2.1.17). Catalysed by enoyl-CoA hydratase: NDS46_05035.
(11) (S)-3-Hydroxydodecanoyl-CoA <=> 3-Oxododecanoyl-CoA. (S)-3-Hydroxydodecanoyl-CoA + NAD+ <=> 3-Oxododecanoyl-CoA + NADH + H+ (R04741, EC 1.1.1.35). Catalysed by 3-hydroxyacyl-CoA dehydrogenase: NDS46_05125.
(12) 3-Oxododecanoyl-CoA <=> Decanoyl-CoA + Acetyl-CoA. Decanoyl-CoA + Acetyl-CoA <=> CoA + 3-Oxododecanoyl-CoA (R04742, EC 2.3.1.16). Catalysed by acetyl-CoA acyltransferase: NDS46_05130.
(13) Decanoyl-CoA <=> trans-Dec-2-enoyl-CoA. Decanoyl-CoA + FAD <=> trans-Dec-2-enoyl-CoA + FADH2 (R04754, EC 1.3.8.7). Catalysed by acyl-CoA dehydrogenase: NDS46_03605.
(14) trans-Dec-2-enoyl-CoA <=> (S)-Hydroxydecanoyl-CoA. (S)-Hydroxydecanoyl-CoA <=> trans-Dec-2-enoyl-CoA + H2O (R04744, EC 4.2.1.17). Catalysed by enoyl-CoA hydratase: NDS46_05035.
(15) (S)-Hydroxydecanoyl-CoA <=> 3-Oxodecanoyl-CoA. (S)-Hydroxydecanoyl-CoA + NAD+ <=> 3-Oxodecanoyl-CoA + NADH + H+ (R04743, EC 1.1.1.35). Catalysed by 3-hydroxyacyl-CoA dehydrogenase: NDS46_05125.
(16) 3-Oxodecanoyl-CoA <=> Octanoyl-CoA + Acetyl-CoA. Octanoyl-CoA + Acetyl-CoA <=> CoA + 3-Oxodecanoyl-CoA (R03778, EC 2.3.1.16). Catalysed by acetyl-CoA acyltransferase: NDS46_05130.
(17) Octanoyl-CoA <=> trans-Oct-2-enoyl-CoA. Octanoyl-CoA + FAD <=> trans-Oct-2-enoyl-CoA + FADH2 (R03777, EC 1.3.8.7). Catalysed by acyl-CoA dehydrogenase: NDS46_03605.
(18) trans-Oct-2-enoyl-CoA <=> (S)-3-Hydroxyoctanoyl-CoA. (S)-3-Hydroxyoctanoyl-CoA <=> trans-Oct-2-enoyl-CoA + H2O (R04746, EC 4.2.1.17). Catalysed by enoyl-CoA hydratase: NDS46_05035.
(19) (S)-3-Hydroxyoctanoyl-CoA <=> 3-Oxooctanoyl-CoA. (S)-3-Hydroxyoctanoyl-CoA + NAD+ <=> 3-Oxooctanoyl-CoA + NADH + H+ (R04745, EC 1.1.1.35). Catalysed by 3-hydroxyacyl-CoA dehydrogenase: NDS46_05125.
(20) 3-Oxooctanoyl-CoA <=> Hexanoyl-CoA + Acetyl-CoA. Hexanoyl-CoA + Acetyl-CoA <=> CoA + 3-Oxooctanoyl-CoA (R04747, EC 2.3.1.16). Catalysed by acetyl-CoA acyltransferase: NDS46_05130.
(21) Hexanoyl-CoA <=> trans-Hex-2-enoyl-CoA. Hexanoyl-CoA + FAD <=> trans-Hex-2-enoyl-CoA + FADH2 (R04751, EC 1.3.8.7). Catalysed by acyl-CoA dehydrogenase: NDS46_03605.
(22) trans-Hex-2-enoyl-CoA <=> (S)-Hydroxyhexanoyl-CoA. (S)-Hydroxyhexanoyl-CoA <=> trans-Hex-2-enoyl-CoA + H2O (R04749, EC 4.2.1.17). Catalysed by enoyl-CoA hydratase: NDS46_05035.
(23) (S)-Hydroxyhexanoyl-CoA <=> 3-Oxohexanoyl-CoA. (S)-Hydroxyhexanoyl-CoA + NAD+ <=> 3-Oxohexanoyl-CoA + NADH + H+ (R04748, EC 1.1.1.35). Catalysed by 3-hydroxyacyl-CoA dehydrogenase: NDS46_05125.
(24) 3-Oxohexanoyl-CoA <=> Butanoyl-CoA + Acetyl-CoA. Acetyl-CoA + Butanoyl-CoA <=> CoA + 3-Oxohexanoyl-CoA (R01177, EC 2.3.1.16, 2.3.1.9). Catalysed by acetyl-CoA C-acetyltransferase: NDS46_06520, NDS46_13805; acetyl-CoA acyltransferase: NDS46_05130.
(25) Butanoyl-CoA <=> Crotonoyl-CoA. Butanoyl-CoA + FAD <=> FADH2 + Crotonoyl-CoA (R01175, EC 1.3.8.7). Catalysed by acyl-CoA dehydrogenase: NDS46_03605.
(26) Crotonoyl-CoA <=> (S)-3-Hydroxybutanoyl-CoA. (S)-3-Hydroxybutanoyl-CoA <=> Crotonoyl-CoA + H2O (R03026, EC 4.2.1.150, 4.2.1.17). Catalysed by enoyl-CoA hydratase: NDS46_05035; short-chain-enoyl-CoA hydratase: NDS46_14900.
(27) (S)-3-Hydroxybutanoyl-CoA <=> Acetoacetyl-CoA. (S)-3-Hydroxybutanoyl-CoA + NAD+ <=> Acetoacetyl-CoA + NADH + H+ (R01975, EC 1.1.1.35). Catalysed by 3-hydroxyacyl-CoA dehydrogenase: NDS46_05125.
(28) Acetoacetyl-CoA <=> Acetyl-CoA. 2 Acetyl-CoA <=> CoA + Acetoacetyl-CoA (R00238, EC 2.3.1.16, 2.3.1.9). Catalysed by acetyl-CoA C-acetyltransferase: NDS46_06520, NDS46_13805; acetyl-CoA acyltransferase: NDS46_05130.

[Citrate cycle (TCA cycle, Krebs cycle) (module M00009, complete in this genome)]
(1) Acetyl-CoA + Oxaloacetate <=> Citrate. Citrate + CoA <=> Acetyl-CoA + H2O + Oxaloacetate (R00351, EC 2.3.3.1, 2.3.3.5). Catalysed by citrate synthase: citZ (NDS46_21390); 2-methylcitrate synthase: citZ (NDS46_21390), prpC (NDS46_12780).
(2) Citrate <=> Isocitrate. Citrate <=> cis-Aconitate + H2O (R01325, EC 4.2.1.3). Catalysed by aconitate hydratase: acnA (NDS46_03025). Then: Isocitrate <=> cis-Aconitate + H2O (R01900, EC 4.2.1.3). Catalysed by aconitate hydratase: acnA. Alternatively: Citrate <=> Isocitrate (R01324, EC 4.2.1.3). Catalysed by aconitate hydratase: acnA.
(3) Isocitrate <=> 2-Oxoglutarate. Isocitrate + NADP+ <=> Oxalosuccinate + NADPH + H+ (R01899, EC 1.1.1.42). Catalysed by isocitrate dehydrogenase: icd (NDS46_21385). Then: Oxalosuccinate <=> 2-Oxoglutarate + CO2 (R00268, EC 1.1.1.42). Catalysed by isocitrate dehydrogenase: icd. Alternatively: Isocitrate + NADP+ <=> 2-Oxoglutarate + CO2 + NADPH + H+ (R00267, EC 1.1.1.42). Catalysed by isocitrate dehydrogenase: icd.
(4) 2-Oxoglutarate + Enzyme N6-(lipoyl)lysine => [Dihydrolipoyllysine-residue succinyltransferase] S-succinyldihydrolipoyllysine. 2-Oxoglutarate + Thiamin diphosphate <=> 3-Carboxy-1-hydroxypropyl-ThPP + CO2 (R00621, EC 1.2.4.2). Catalysed by 2-oxoglutarate dehydrogenase E1 component: NDS46_01735. Then: 3-Carboxy-1-hydroxypropyl-ThPP + Enzyme N6-(lipoyl)lysine <=> [Dihydrolipoyllysine-residue succinyltransferase] S-succinyldihydrolipoyllysine + Thiamin diphosphate (R03316, EC 1.2.4.2). Catalysed by 2-oxoglutarate dehydrogenase E1 component: NDS46_01735. Alternatively: 2-Oxoglutarate + Enzyme N6-(lipoyl)lysine <=> [Dihydrolipoyllysine-residue succinyltransferase] S-succinyldihydrolipoyllysine + CO2 (R01700, EC 1.2.4.2). Catalysed by 2-oxoglutarate dehydrogenase E1 component: NDS46_01735.
(5) [Dihydrolipoyllysine-residue succinyltransferase] S-succinyldihydrolipoyllysine => Succinyl-CoA + Enzyme N6-(dihydrolipoyl)lysine. Succinyl-CoA + Enzyme N6-(dihydrolipoyl)lysine <=> CoA + [Dihydrolipoyllysine-residue succinyltransferase] S-succinyldihydrolipoyllysine (R02570, EC 2.3.1.61). Catalysed by 2-oxoglutarate dehydrogenase E2 component (dihydrolipoamide succinyltransferase): odhB (NDS46_01730).
(6) Enzyme N6-(dihydrolipoyl)lysine <=> Enzyme N6-(lipoyl)lysine. Enzyme N6-(dihydrolipoyl)lysine + NAD+ <=> Enzyme N6-(lipoyl)lysine + NADH + H+ (R07618, EC 1.8.1.4). Catalysed by dihydrolipoyl dehydrogenase: lpdA (NDS46_04985), lpdA (NDS46_17020), lpdA (NDS46_18285).
* Alternative to steps 4-5: 2-Oxoglutarate <=> Succinyl-CoA. 2 Reduced ferredoxin + Succinyl-CoA + CO2 + 2 H+ <=> 2 Oxidized ferredoxin + 2-Oxoglutarate + CoA (R01197, EC 1.2.7.11, 1.2.7.3). Catalysed by 2-oxoglutarate/2-oxoacid ferredoxin oxidoreductase subunit alpha: NDS46_11110; 2-oxoglutarate/2-oxoacid ferredoxin oxidoreductase subunit beta: NDS46_11115.
(7) Succinyl-CoA <=> Succinate. ATP + Succinate + CoA <=> ADP + Orthophosphate + Succinyl-CoA (R00405, EC 6.2.1.5). Catalysed by succinyl-CoA synthetase alpha subunit: sucD (NDS46_10635); succinyl-CoA synthetase beta subunit: sucC (NDS46_10630).
(8) Succinate <=> Fumarate. Quinone + Succinate <=> Hydroquinone + Fumarate (R02164, EC 1.3.5.1). Catalysed by succinate dehydrogenase flavoprotein subunit: sdhA (NDS46_06950); succinate dehydrogenase iron-sulfur subunit: sdhB (NDS46_06955); succinate dehydrogenase cytochrome b subunit: NDS46_06945.
(9) Fumarate <=> (S)-Malate. (S)-Malate <=> Fumarate + H2O (R01082, EC 4.2.1.2). Catalysed by fumarate hydratase, class I: NDS46_21330; fumarate hydratase, class II: fumC (NDS46_11825).
(10) (S)-Malate <=> Oxaloacetate. (S)-Malate + NAD+ <=> Oxaloacetate + NADH + H+ (R00342, EC 1.1.1.37). Catalysed by malate dehydrogenase: mdh (NDS46_21380). Alternatively: (S)-Malate + Quinone <=> Oxaloacetate + Hydroquinone (R00361, EC 1.1.5.4). Catalysed by malate dehydrogenase (quinone): mqo (NDS46_29355).

[Cobalamin biosynthesis, anaerobic, uroporphyrinogen III => sirohydrochlorin => cobyrinate a,c-diamide (module M00924, complete in this genome)]
(1) Uroporphyrinogen III <=> Precorrin 2. 2 S-Adenosyl-L-methionine + Uroporphyrinogen III <=> 2 S-Adenosyl-L-homocysteine + Precorrin 2 (R03194, EC 2.1.1.107). Catalysed by uroporphyrinogen III methyltransferase / synthase: cobA (NDS46_07505), cobA (NDS46_20295).
(2) Precorrin 2 <=> Sirohydrochlorin. Precorrin 2 + NAD+ <=> Sirohydrochlorin + NADH + H+ (R03947, EC 1.3.1.76). Catalysed by precorrin-2 dehydrogenase: NDS46_07495.
(3) Sirohydrochlorin <=> Cobalt-sirohydrochlorin. Sirohydrochlorin + Cobalt ion <=> Cobalt-sirohydrochlorin + 2 H+ (R05807, EC 4.99.1.3). Catalysed by sirohydrochlorin cobaltochelatase: NDS46_20290.
(4) Cobalt-sirohydrochlorin <=> Cobalt-factor III. Cobalt-sirohydrochlorin + S-Adenosyl-L-methionine <=> Cobalt-factor III + S-Adenosyl-L-homocysteine (R05808, EC 2.1.1.151). Catalysed by precorrin-2/cobalt-factor-2 C20-methyltransferase: NDS46_20285.
(5) Cobalt-factor III <=> Cobalt-precorrin 4. S-Adenosyl-L-methionine + Cobalt-factor III + Reduced acceptor <=> S-Adenosyl-L-homocysteine + Cobalt-precorrin 4 + Acceptor (R11580, EC 2.1.1.272). Catalysed by precorrin-3B C17-methyltransferase / cobalt-factor III methyltransferase: cobJ (NDS46_20305).
(6) Cobalt-precorrin 4 <=> Cobalt-precorrin 5A. Cobalt-precorrin 4 + S-Adenosyl-L-methionine <=> Cobalt-precorrin 5A + S-Adenosyl-L-homocysteine (R05810, EC 2.1.1.271). Catalysed by precorrin-4/cobalt-precorrin-4 C11-methyltransferase: NDS46_20315.
(7) Cobalt-precorrin 5A <=> Cobalt-precorrin 5B. Cobalt-precorrin 5A + H2O <=> Cobalt-precorrin 5B + Acetaldehyde (R07772, EC 3.7.1.12). Catalysed by cobalt-precorrin 5A hydrolase: NDS46_20310.
(8) Cobalt-precorrin 5B <=> Cobalt-precorrin 6. Cobalt-precorrin 5B + S-Adenosyl-L-methionine <=> Cobalt-precorrin 6 + S-Adenosyl-L-homocysteine (R07773, EC 2.1.1.195). Catalysed by cobalt-precorrin-5B (C1)-methyltransferase: cbiD (NDS46_20330).
(9) Cobalt-precorrin 6 <=> Cobalt-dihydro-precorrin 6. Cobalt-precorrin 6 + NADH + H+ <=> Cobalt-dihydro-precorrin 6 + NAD+ (R05812, EC 1.3.1.106). Catalysed by precorrin-6A/cobalt-precorrin-6A reductase: cobK (NDS46_20300).
(10) Cobalt-dihydro-precorrin 6 <=> Cobalt-precorrin 7. Cobalt-dihydro-precorrin 6 + S-Adenosyl-L-methionine <=> Cobalt-precorrin 7 + S-Adenosyl-L-homocysteine + CO2 (R07774, EC 2.1.1.196). Catalysed by cobalt-precorrin-6B (C15)-methyltransferase: NDS46_20320.
(11) Cobalt-precorrin 7 <=> Cobalt-precorrin 8. Cobalt-precorrin 7 + S-Adenosyl-L-methionine <=> Cobalt-precorrin 8 + S-Adenosyl-L-homocysteine (R07775, EC 2.1.1.289). Catalysed by cobalt-precorrin-7 (C5)-methyltransferase: NDS46_20325.
(12) Cobalt-precorrin 8 <=> Cobyrinate (R05814, EC 5.4.99.60). Catalysed by precorrin-8X/cobalt-precorrin-8 methylmutase: NDS46_20335.
(13) Cobyrinate <=> Cob(II)yrinate a,c diamide. Cobyrinate + 2 L-Glutamine + 2 ATP + 2 H2O <=> Cob(II)yrinate a,c diamide + 2 L-Glutamate + 2 ADP + 2 Orthophosphate (R05815, EC 6.3.5.11). Catalysed by cobyrinic acid a,c-diamide synthase: NDS46_02650.

[Tetrahydrofolate biosynthesis, GTP => THF (module M00126, complete in this genome)]
(1) GTP <=> Formamidopyrimidine nucleoside triphosphate. GTP + H2O <=> Formamidopyrimidine nucleoside triphosphate (R00428, EC 3.5.4.16). Catalysed by GTP cyclohydrolase IA: folE (NDS46_02920).
(2) Formamidopyrimidine nucleoside triphosphate <=> 2,5-Diaminopyrimidine nucleoside triphosphate. Formamidopyrimidine nucleoside triphosphate + H2O <=> 2,5-Diaminopyrimidine nucleoside triphosphate + Formate (R05046, EC 3.5.4.16). Catalysed by GTP cyclohydrolase IA: folE.
(3) 2,5-Diaminopyrimidine nucleoside triphosphate <=> 2,5-Diamino-6-(5'-triphosphoryl-3',4'-trihydroxy-2'-oxopentyl)-amino-4-oxopyrimidine (R05048, EC 3.5.4.16). Catalysed by GTP cyclohydrolase IA: folE.
(4) 2,5-Diamino-6-(5'-triphosphoryl-3',4'-trihydroxy-2'-oxopentyl)-amino-4-oxopyrimidine <=> 7,8-Dihydroneopterin 3'-triphosphate. 7,8-Dihydroneopterin 3'-triphosphate + H2O <=> 2,5-Diamino-6-(5'-triphosphoryl-3',4'-trihydroxy-2'-oxopentyl)-amino-4-oxopyrimidine (R04639, EC 3.5.4.16). Catalysed by GTP cyclohydrolase IA: folE.
(5) 7,8-Dihydroneopterin 3'-triphosphate <=> Dihydroneopterin phosphate. Reaction R04638.
(6) Dihydroneopterin phosphate <=> 7,8-Dihydroneopterin. Reaction R04621.
* Alternative to steps 5-6: 7,8-Dihydroneopterin 3'-triphosphate <=> 7,8-Dihydroneopterin. 7,8-Dihydroneopterin 3'-triphosphate + 3 H2O <=> 7,8-Dihydroneopterin + 3 Orthophosphate (R04620, EC 3.1.3.1). Catalysed by alkaline phosphatase: NDS46_10270, NDS46_16410.
(7) 7,8-Dihydroneopterin <=> 6-(Hydroxymethyl)-7,8-dihydropterin. 7,8-Dihydroneopterin <=> Glycolaldehyde + 6-(Hydroxymethyl)-7,8-dihydropterin (R03504, EC 4.1.2.25). Catalysed by 7,8-dihydroneopterin aldolase/epimerase/oxygenase: folB (NDS46_00370).
(8) 6-(Hydroxymethyl)-7,8-dihydropterin <=> 6-Hydroxymethyl-7,8-dihydropterin diphosphate. ATP + 6-(Hydroxymethyl)-7,8-dihydropterin <=> AMP + 6-Hydroxymethyl-7,8-dihydropterin diphosphate (R03503, EC 2.7.6.3). Catalysed by 2-amino-4-hydroxy-6-hydroxymethyldihydropteridine diphosphokinase: folK (NDS46_00375).
(9) From the product of step 7: 6-(Hydroxymethyl)-7,8-dihydropterin <=> Dihydropteroate. 6-(Hydroxymethyl)-7,8-dihydropterin + 4-Aminobenzoate <=> Dihydropteroate + H2O (R03066, EC 2.5.1.15). Catalysed by dihydropteroate synthase: folP (NDS46_00365).
(10) From the product of step 8: 6-Hydroxymethyl-7,8-dihydropterin diphosphate <=> Dihydropteroate. 6-Hydroxymethyl-7,8-dihydropterin diphosphate + 4-Aminobenzoate <=> Diphosphate + Dihydropteroate (R03067, EC 2.5.1.15). Catalysed by dihydropteroate synthase: folP.
(11) Dihydropteroate <=> Dihydrofolate. ATP + Dihydropteroate + L-Glutamate <=> ADP + Orthophosphate + Dihydrofolate (R02237, EC 6.3.2.12, 6.3.2.17). Catalysed by dihydrofolate synthase / folylpolyglutamate synthase: NDS46_07545.
(12) Dihydrofolate <=> Tetrahydrofolate. Tetrahydrofolate + NAD+ <=> Dihydrofolate + NADH + H+ (R00936, EC 1.5.1.3). Catalysed by dihydrofolate reductase: NDS46_16985. Alternatively: Tetrahydrofolate + NADP+ <=> Dihydrofolate + NADPH + H+ (R00939, EC 1.5.1.3). Catalysed by dihydrofolate reductase: NDS46_16985.

[Valine/isoleucine biosynthesis, pyruvate => valine / 2-oxobutanoate => isoleucine (module M00019, complete in this genome)]
(1) Pyruvate <=> (S)-2-Acetolactate. (S)-2-Acetolactate + CO2 <=> 2 Pyruvate (R00226, EC 2.2.1.6). Catalysed by acetolactate synthase I/II/III large subunit: NDS46_14735, ilvB (NDS46_22975); acetolactate synthase I/III small subunit: ilvN (NDS46_22970).
(2) (S)-2-Acetolactate <=> 3-Hydroxy-3-methyl-2-oxobutanoic acid (R05071, EC 1.1.1.86). Catalysed by ketol-acid reductoisomerase: ilvC (NDS46_22965).
(3) 3-Hydroxy-3-methyl-2-oxobutanoic acid => (R)-2,3-Dihydroxy-3-methylbutanoate. (R)-2,3-Dihydroxy-3-methylbutanoate + NADP+ <=> 3-Hydroxy-3-methyl-2-oxobutanoic acid + NADPH + H+ (R04440, EC 1.1.1.86). Catalysed by ketol-acid reductoisomerase: ilvC.
* Alternative to steps 2-3: (S)-2-Acetolactate => (R)-2,3-Dihydroxy-3-methylbutanoate. (R)-2,3-Dihydroxy-3-methylbutanoate + NADP+ <=> (S)-2-Acetolactate + NADPH + H+ (R04439, EC 1.1.1.86). Catalysed by ketol-acid reductoisomerase: ilvC.
(4) (R)-2,3-Dihydroxy-3-methylbutanoate <=> 3-Methyl-2-oxobutanoic acid. (R)-2,3-Dihydroxy-3-methylbutanoate <=> 3-Methyl-2-oxobutanoic acid + H2O (R04441, EC 4.2.1.9). Catalysed by dihydroxy-acid dehydratase: ilvD (NDS46_08275).
(5) 3-Methyl-2-oxobutanoic acid <=> L-Valine. L-Valine + 2-Oxoglutarate <=> 3-Methyl-2-oxobutanoic acid + L-Glutamate (R01214, EC 2.6.1.42). Catalysed by branched-chain amino acid aminotransferase: ilvE (NDS46_07700).
(6) New starting compound: 2-Oxobutanoate <=> (S)-2-Aceto-2-hydroxybutanoate. Pyruvate + 2-Oxobutanoate <=> (S)-2-Aceto-2-hydroxybutanoate + CO2 (R08648, EC 2.2.1.6). Catalysed by acetolactate synthase I/II/III large subunit: NDS46_14735, ilvB; acetolactate synthase I/III small subunit: ilvN.
(7) (S)-2-Aceto-2-hydroxybutanoate <=> (R)-3-Hydroxy-3-methyl-2-oxopentanoate (R05069, EC 1.1.1.86). Catalysed by ketol-acid reductoisomerase: ilvC.
(8) (R)-3-Hydroxy-3-methyl-2-oxopentanoate => (R)-2,3-Dihydroxy-3-methylpentanoate. (R)-2,3-Dihydroxy-3-methylpentanoate + NADP+ <=> (R)-3-Hydroxy-3-methyl-2-oxopentanoate + NADPH + H+ (R05068, EC 1.1.1.86). Catalysed by ketol-acid reductoisomerase: ilvC.
(9) (R)-2,3-Dihydroxy-3-methylpentanoate <=> (S)-3-Methyl-2-oxopentanoic acid. (R)-2,3-Dihydroxy-3-methylpentanoate <=> (S)-3-Methyl-2-oxopentanoic acid + H2O (R05070, EC 4.2.1.9). Catalysed by dihydroxy-acid dehydratase: ilvD.
(10) (S)-3-Methyl-2-oxopentanoic acid <=> L-Isoleucine. L-Isoleucine + 2-Oxoglutarate <=> (S)-3-Methyl-2-oxopentanoic acid + L-Glutamate (R02199, EC 2.6.1.42). Catalysed by branched-chain amino acid aminotransferase: ilvE.

[De novo purine biosynthesis, PRPP + glutamine => IMP (module M00048, complete in this genome)]
(1) 5-Phospho-alpha-D-ribose 1-diphosphate + L-Glutamine <=> 5-Phosphoribosylamine. 5-Phosphoribosylamine + Diphosphate + L-Glutamate <=> L-Glutamine + 5-Phospho-alpha-D-ribose 1-diphosphate + H2O (R01072, EC 2.4.2.14). Catalysed by amidophosphoribosyltransferase: purF (NDS46_04190).
(2) 5-Phosphoribosylamine <=> 5'-Phosphoribosylglycinamide. ATP + 5-Phosphoribosylamine + Glycine <=> ADP + Orthophosphate + 5'-Phosphoribosylglycinamide (R04144, EC 6.3.4.13). Catalysed by phosphoribosylamine---glycine ligase: purD (NDS46_04210).
(3) 5'-Phosphoribosylglycinamide <=> 5'-Phosphoribosyl-N-formylglycinamide. 10-Formyltetrahydrofolate + 5'-Phosphoribosylglycinamide <=> Tetrahydrofolate + 5'-Phosphoribosyl-N-formylglycinamide (R04325, EC 2.1.2.2). Catalysed by phosphoribosylglycinamide formyltransferase 1: purN (NDS46_04200).
(4) 5'-Phosphoribosyl-N-formylglycinamide <=> 2-(Formamido)-N1-(5'-phosphoribosyl)acetamidine. ATP + 5'-Phosphoribosyl-N-formylglycinamide + L-Glutamine + H2O <=> ADP + Orthophosphate + 2-(Formamido)-N1-(5'-phosphoribosyl)acetamidine + L-Glutamate (R04463, EC 6.3.5.3). Catalysed by phosphoribosylformylglycinamidine synthase subunit PurS: purS (NDS46_04175); phosphoribosylformylglycinamidine synthase subunit PurQ / glutaminase: purQ (NDS46_04180); phosphoribosylformylglycinamidine synthase subunit PurL: purL (NDS46_04185).
(5) 2-(Formamido)-N1-(5'-phosphoribosyl)acetamidine <=> Aminoimidazole ribotide. ATP + 2-(Formamido)-N1-(5'-phosphoribosyl)acetamidine <=> ADP + Orthophosphate + Aminoimidazole ribotide (R04208, EC 6.3.3.1). Catalysed by phosphoribosylformylglycinamidine cyclo-ligase: purM (NDS46_04195).
(6) Aminoimidazole ribotide <=> 5-Carboxyamino-1-(5-phospho-D-ribosyl)imidazole. ATP + Aminoimidazole ribotide + HCO3- <=> ADP + Orthophosphate + 5-Carboxyamino-1-(5-phospho-D-ribosyl)imidazole (R07404, EC 6.3.4.18). Catalysed by 5-(carboxyamino)imidazole ribonucleotide synthase: purK (NDS46_04160).
